One subsystem of Path2Models BMID000000140494, a genome-scale metabolic model of Marivirga tractuosa (strain ATCC 23168 / DSM 4126 / NBRC 15989 / NCIMB 1408 / VKM B-1430 / H-43): 1 reaction and 2 genes.
The model assigns no subsystems; reactions are grouped by the KEGG pathway of their KEGG reaction, so a group may be only a fragment of its pathway. Arrows are two-way because the pipeline did not curate directions.

reaction | equation | compartment | EC | gene rule | PMID
Linoleoyl-CoA,hydrogen-donor:oxygen oxidoreductase | 2 H2O + gamma-linolenate + an oxidized electron acceptor <-> AH2 + linoleate + dioxygen | intracellular | 1.14.19.-, 1.14.19.3 | Ftrac_1277 or Ftrac_1374 | -

Subsystem: Linoleic acid metabolism